Cardiolipin Biosynthesis CL(15:1(9Z)/15:1(9Z)/20:0/20:1(13Z)) (PW012306)

Organism: Saccharomyces cerevisiae S288C
Source: YMDB

Proteins
Probable 1-acyl-sn-glycerol-3-phosphate acyltransferase (SLC1, YDL052C, P33333); Glycerol-3-phosphate O-acyltransferase 1 (GPT1, YBL011W, P32784); Glycerol-3-phosphate O-acyltransferase 2 (GPT2, YKR067W, P36148); Lysophospholipid acyltransferase (ALE1, YOR175C, Q08548); CDP-diacylglycerol--glycerol-3-phosphate 3-phosphatidyltransferase (PGS1, YCL004W, P25578); Phosphatidate cytidylyltransferase (CDS1, YBR029C, P38221); Cardiolipin synthase (CRD1, YDL142C, Q07560); Lipase 5 (TGL5, YOR081C, Q12043); Lipase 4 (TGL4, YKR089C, P36165); Phosphatidylglycerophosphatase GEP4, mitochondrial (GEP4, YHR100C, P38812); Taz1p (N1NWI7); Cld1p (N1P9W4); Mitochondrial distribution and morphology protein 35 (MDM35, YKL053C-A, O60200); Mitochondrial distribution and morphology protein 10 (MDM10, YAL010C, P18409); Maintenance of mitochondrial morphology protein 1 (MMM1, YLL006W, P41800); Mitochondrial distribution and morphology protein 34 (MDM34, YGL219C, P53083); Phosphatidate cytidylyltransferase, mitochondrial (TAM41, YGR046W, P53230); Protein UPS1, mitochondrial (UPS1, YLR193C, Q05776); Lysophosphatidic acid:oleoyl-CoA acyltransferase 1 (LOA1, YPR139C, Q06508); Mitochondrial distribution and morphology protein 12 (MDM12, YOL009C, Q92328)

Metabolites
Coenzyme A; Glycerol 3-phosphate; Pyrophosphate; LPA(16:0/0:0); Cytidine triphosphate; Palmityl-CoA; Dihydroxyacetone phosphate; Cytidine monophosphate; NADPH; NADP; hexadec-2-enoyl-CoA; palmitoyl-CoA; hydron; water; phosphate; PA(16:0/16:1(9Z)); CL(15:1(9Z)/15:1(9Z)/20:0/20:1(13Z)); 1-MLCL(0:0/16:0/16:0/16:0); 2-MLCL(16:0/16:0/16:0/0:0); CDP-DG(15:1(9Z)/15:1(9Z)); CDP-DG(20:0/20:1(13Z)); PA(15:1(9Z)/15:1(9Z)); PGP(15:1(9Z)/15:1(9Z)); PG(15:1(9Z)/15:1(9Z)); Glycerone phosphate

Reactions of these enzymes among the pathway's metabolites
1. PA(15:1(9Z)/15:1(9Z)) + Hydrogen Ion + Cytidine triphosphate => Pyrophosphate + CDP-DG(15:1(9Z)/15:1(9Z)); enzyme: Phosphatidate cytidylyltransferase (CDS1), Phosphatidate cytidylyltransferase, mitochondrial (TAM41)
2. CDP-DG(15:1(9Z)/15:1(9Z)) + Glycerol 3-phosphate => PGP(15:1(9Z)/15:1(9Z)) + Hydrogen Ion + Cytidine monophosphate; enzyme: CDP-diacylglycerol--glycerol-3-phosphate 3-phosphatidyltransferase (PGS1)
3. PGP(15:1(9Z)/15:1(9Z)) + Water => Phosphate + PG(15:1(9Z)/15:1(9Z)); enzyme: Phosphatidylglycerophosphatase GEP4, mitochondrial (GEP4)
4. PG(15:1(9Z)/15:1(9Z)) + CDP-DG(20:0/20:1(13Z)) => Cytidine monophosphate + Hydrogen Ion + CL(15:1(9Z)/15:1(9Z)/20:0/20:1(13Z)); enzyme: Cardiolipin synthase (CRD1)
5. CL(15:1(9Z)/15:1(9Z)/20:0/20:1(13Z)) => 1-MLCL(0:0/16:0/16:0/16:0); enzyme: Cld1p (N1P9W4)
6. 2-MLCL(16:0/16:0/16:0/0:0) => CL(15:1(9Z)/15:1(9Z)/20:0/20:1(13Z)); enzyme: Taz1p (N1NWI7)